One subsystem of 1316414.3 (emmamglass/PATHGENN), a genome-scale metabolic model of Enterococcus sp. HSIEG1: 17 reactions and 18 genes.
The model file names no subsystems; reactions are grouped by the subsystem or pathway that their identifiers have in BiGG, VMH, KEGG or MetaCyc, so a group may be only a fragment of its pathway.
The model names genes by KEGG entries, such as ega:AL523_10255. These are probably homologs, not this organism's own genes.

1. Dihydroxy-Acid Dehydratase, EC 4.2.1.9
   2,3-Dihydroxy-3-methylvalerate → 3MOP + H2O  (cytosol)
   Genes: ega:AL523_10255 or eav:EH197_16360

2. (R)-2-Methylmalate Hydro-Lyase, EC 4.2.1.35
   D-Citramalate ⇌ H2O + Citraconate  (cytosol)
   Genes: ecas:ECBG_00627 or ega:AL523_15350 or ecas:ECBG_00628

3. 2-methylmaleate hydratase
   Citraconate + H2O ⇌ D-erythro-3-Methylmalate  (cytosol)
   Genes: ecas:ECBG_00627 or ega:AL523_15350 or ecas:ECBG_00628

4. (2R,3S)-3-methylmalate:NAD+ oxidoreductase, EC 1.1.1.85
   NAD + D-erythro-3-Methylmalate → NADH + CO2 + 2-Oxobutyrate  (cytosol)
   Genes: jep:BW721_10145 or ecas:ECBG_00626

5. Acetolactate Synthase, EC 2.2.1.6
   Pyruvate + H+ + 2-Oxobutyrate ⇌ CO2 + 2-Aceto-2-hydroxybutanoate  (cytosol)
   Genes: ega:AL523_05965 or ega:AL523_10260 or ecas:ECBG_01826 or ecas:ECBG_01827

6. (S)-2-Aceto-2-hydroxybutanoate:NADP+ oxidoreductase (isomerizing), EC 1.1.1.86, 5.4.99.3
   2-Aceto-2-hydroxybutanoate ⇌ (R)-3-Hydroxy-3-methyl-2-oxopentanoate  (cytosol)
   Genes: ecas:ECBG_01828

7. (R)-2,3-Dihydroxy-3-methylpentanoate:NADP+ oxidoreductase, EC 1.1.1.86
   NADP + 2,3-Dihydroxy-3-methylvalerate ⇌ NADPH + H+ + (R)-3-Hydroxy-3-methyl-2-oxopentanoate  (cytosol)
   Genes: ecas:ECBG_01828

8. Isopropylmalate Isomerase, EC 4.2.1.33
   3-Isopropylmalate ⇌ H2O + 2-Isopropylmaleate  (cytosol)
   Genes: ecas:ECBG_00627 or ega:AL523_15350 or ecas:ECBG_00628

9. Isopropylmalate Isomerase, EC 4.2.1.33
   2-Isopropylmalate ⇌ 2-Isopropylmaleate + H2O  (cytosol)
   Genes: ecas:ECBG_00627 or ega:AL523_15350 or ecas:ECBG_00628

10. (2R,3S)-3-isopropylmalate:NAD+ oxidoreductase, EC 1.1.1.85
   NAD + 3-Isopropylmalate ⇌ 2-isopropyl-3-oxosuccinate + NADH + H+  (cytosol)
   Genes: jep:BW721_10145 or ecas:ECBG_00626

11. (S)-2-acetolactate pyruvate-lyase (carboxylating), EC 2.2.1.6, 4.1.3.18
   2 Pyruvate + H+ → CO2 + (2S)-2-hydroxy-2-methyl-3-oxobutanoate  (cytosol)
   Genes: ega:AL523_05965 or ega:AL523_10260 or ecas:ECBG_01826 or ecas:ECBG_01827

12. (R)-2,3-Dihydroxy-3-methylbutanoate:NADP+ oxidoreductase (isomerizing), EC 1.1.1.86
   NADPH + H+ + (2S)-2-hydroxy-2-methyl-3-oxobutanoate ⇌ NADP + (2R)-2,3-dihydroxy-3-methylbutanoate  (cytosol)
   Genes: ecas:ECBG_01828

13. (R)-2,3-Dihydroxy-3-methylbutanoate hydro-lyase, EC 4.2.1.9
   (2R)-2,3-dihydroxy-3-methylbutanoate → 3-Methyl-2-oxobutanoate + H2O  (cytosol)
   Genes: ega:AL523_10255 or eav:EH197_16360

14. 2-Isopropylmalate Synthase, EC 2.3.3.13, 4.1.3.12
   H2O + Acetyl-CoA + 3-Methyl-2-oxobutanoate → CoA + H+ + 2-Isopropylmalate  (cytosol)
   Genes: rgn:RGna_03835 or ecas:ECBG_00625 or rim:ROI_02210 or rto:RTO_21930

15. Valine--Pyruvate Aminotransferase, EC 2.6.1.66
   L-Valine + Pyruvate ⇌ L-Alanine + 3-Methyl-2-oxobutanoate  (cytosol)
   Genes: lrn:CMV25_06685 or ecas:ECBG_02121

16. (S)-2-Acetolactate methylmutase, EC 1.1.1.86, 5.4.99.3
   (2S)-2-hydroxy-2-methyl-3-oxobutanoate ⇌ 2-Oxo-3-hydroxyisovalerate  (cytosol)
   Genes: ecas:ECBG_01828

17. (R)-2,3-Dihydroxy-3-methylbutanoate:NADP+ oxidoreductase, EC 1.1.1.86
   NADP + 2,3-Dihydroxy-isovalerate ⇌ NADPH + H+ + 2-Oxo-3-hydroxyisovalerate  (cytosol)
   Genes: ecas:ECBG_01828

Subsystem: Valine, leucine and isoleucine biosynthesis